Chlorocyclohexane and chlorobenzene degradation in an organism or community that the file does not name
Subsystem of Automatically generated from KEGG database (sysbiomics/Limosilactobacillus_reuteri_KUB_AC5-GSMM), a genome-scale metabolic model of an organism or community that the file does not name. It holds 3 reactions.

1. rxn06711
   2-Chloro-2,5-dihydro-5-oxofuran-2-acetate ⇌ Hydrochloric acid + cis-4-Carboxymethylenebut-2-en-4-olide  (system)
   Note: Included by getKEGGModelForOrganism (without HMMs). Spontaneous reaction

2. rxn03779
   Hydrochloric acid + 1,2,4-Trichlorobenzene ⇌ 1,3,4,6-Tetrachloro-1,4-cyclohexadiene  (system)
   Note: Included by getKEGGModelForOrganism (without HMMs). Spontaneous reaction

3. rxn03780
   2,4,5-Trichloro-2,5-cyclohexadiene-1-ol ⇌ Hydrochloric acid + 2,5-Dichlorophenol  (system)
   Note: Included by getKEGGModelForOrganism (without HMMs). Spontaneous reaction